Pathway: Fructose and mannose metabolism - Parageobacillus thermoglucosidasius DSM 2542
KEGG pathway ptl00051
Organism: Parageobacillus thermoglucosidasius DSM 2542 (Prokaryotes > Bacteria > Bacilli > Parageobacillus)
Projected from a reference pathway through KEGG orthologs, so not all of it need apply to this organism.
Class: Metabolism > Carbohydrate metabolism

## GDP-Man biosynthesis, Fru-6P => GDP-Man (module M01000, complete in this genome)
(1) D-Fructose 6-phosphate <=> D-Mannose 6-phosphate. D-Mannose 6-phosphate <=> D-Fructose 6-phosphate (R00772, EC 5.3.1.8). Catalysed by mannose-6-phosphate isomerase: AOT13_03260.
(2) D-Mannose 6-phosphate <=> D-Mannose 1-phosphate (R01818, EC 5.4.2.8). Catalysed by phosphomannomutase / phosphoglucomutase: AOT13_12380.
(3) D-Mannose 1-phosphate => GDP-mannose. GTP + D-Mannose 1-phosphate <=> Diphosphate + GDP-mannose (R00885, EC 2.7.7.13). Catalysed by mannose-1-phosphate guanylyltransferase: AOT13_12365.

## Further reactions
* D-Fructose => D-Fructose 6-phosphate. ATP + D-Fructose <=> ADP + D-Fructose 6-phosphate (R00760, EC 2.7.1.4). Catalysed by fructokinase: AOT13_01655.
* D-Fructose 6-phosphate => D-Fructose 1,6-bisphosphate. ATP + D-Fructose 6-phosphate <=> ADP + D-Fructose 1,6-bisphosphate (R00756, EC 2.7.1.11). Catalysed by 6-phosphofructokinase 1: AOT13_18150.
* D-Fructose 1,6-bisphosphate => D-Fructose 6-phosphate. D-Fructose 1,6-bisphosphate + H2O <=> D-Fructose 6-phosphate + Orthophosphate (R00762, EC 3.1.3.11). Catalysed by fructose-1,6-bisphosphatase II: glpX (AOT13_03650).
* D-Fructose 1,6-bisphosphate <=> D-Glyceraldehyde 3-phosphate. D-Fructose 1,6-bisphosphate <=> Glycerone phosphate + D-Glyceraldehyde 3-phosphate (R01068, EC 4.1.2.13). Catalysed by fructose-bisphosphate aldolase, class II: AOT13_03635.
* D-Glyceraldehyde 3-phosphate <=> Glycerone phosphate (R01015, EC 5.3.1.1). Catalysed by triosephosphate isomerase (TIM): tpiA (AOT13_00750).
* D-Fructose 1-phosphate <=> Glycerone phosphate + D-Glyceraldehyde (R02568, EC 4.1.2.13). Catalysed by fructose-bisphosphate aldolase, class II: AOT13_03635.
* D-Fructose 1-phosphate => D-Fructose 1,6-bisphosphate. ATP + D-Fructose 1-phosphate <=> ADP + D-Fructose 1,6-bisphosphate (R13203, EC 2.7.1.56). Catalysed by 1-phosphofructokinase: AOT13_11715.
* D-Fructose => D-Fructose 1-phosphate. Protein N(pi)-phospho-L-histidine + D-Fructose <=> Protein histidine + D-Fructose 1-phosphate (R03232, EC 2.7.1.202). Catalysed by fructose PTS system EIIBC or EIIC component: AOT13_04155, AOT13_11720.
* L-Rhamnose <=> L-Rhamnulose (R02437, EC 5.3.1.14). Catalysed by L-rhamnose isomerase: AOT13_05110.
* L-Rhamnulose => L-Rhamnulose 1-phosphate. ATP + L-Rhamnulose <=> ADP + L-Rhamnulose 1-phosphate (R03014, EC 2.7.1.5). Catalysed by rhamnulokinase: AOT13_05105.
* L-Rhamnulose 1-phosphate => (S)-Lactaldehyde + Glycerone phosphate. L-Rhamnulose 1-phosphate <=> Glycerone phosphate + (S)-Lactaldehyde (R02263, EC 4.1.2.19). Catalysed by rhamnulose-1-phosphate aldolase: AOT13_05115.
* D-Sorbitol <=> D-Fructose. D-Sorbitol + NAD+ <=> D-Fructose + NADH + H+ (R00875, EC 1.1.1.14). Catalysed by L-iditol 2-dehydrogenase: AOT13_10235, AOT13_10245.
* alpha-D-Glucose <=> D-Fructose (R00878, EC 5.3.1.5). Catalysed by xylose isomerase: AOT13_11570.
* D-Sorbitol => Sorbitol 6-phosphate. Protein N(pi)-phospho-L-histidine + D-Sorbitol <=> Protein histidine + Sorbitol 6-phosphate (R05820, EC 2.7.1.198). Catalysed by glucitol/sorbitol PTS system EIIA component: AOT13_18760; glucitol/sorbitol PTS system EIIB component: AOT13_18765; glucitol/sorbitol PTS system EIIC component: srlA (AOT13_18770).
* Sorbitol 6-phosphate <=> D-Fructose 6-phosphate. Sorbitol 6-phosphate + NAD+ <=> D-Fructose 6-phosphate + NADH + H+ (R07133, EC 1.1.1.140). Catalysed by sorbitol-6-phosphate 2-dehydrogenase: AOT13_18785.
* D-Allose 6-phosphate <=> D-Allulose 6-phosphate (R09030, EC 5.3.1.6). Catalysed by ribose 5-phosphate isomerase B: AOT13_03735.
* D-Mannitol 1-phosphate <=> D-Fructose 6-phosphate. D-Mannitol 1-phosphate + NAD+ <=> D-Fructose 6-phosphate + NADH + H+ (R00758, EC 1.1.1.17). Catalysed by mannitol-1-phosphate 5-dehydrogenase: AOT13_11170.
* Mannitol => D-Mannitol 1-phosphate. Protein N(pi)-phospho-L-histidine + Mannitol <=> Protein histidine + D-Mannitol 1-phosphate (R02704, EC 2.7.1.197). Catalysed by mannitol PTS system EIIA component: AOT13_11165; mannitol PTS system EIICBA or EIICB component: AOT13_11155.

## Modules complete in this genome
* GDP-Man biosynthesis, Fru-6P => GDP-Man (M01000)
